panGardnerella_vaginalis (korem-lab/pymgpipe): Folate metabolism
Organism: Gardnerella vaginalis
11 reactions.

1. Meso-diaminopimelate D-dehydrogenase (DAPMDH)
   meso-2,6-Diaminoheptanedioate + H2O + NADP+ ⇌ H+ + L-2-Amino-6-oxopimelate + NADPH + Ammonium  (cytosol)

2. dihydrofolate synthase (DHFS), EC 6.3.2.12, 6.3.2.17
   ATP + Dihydropteroate + L-glutamate → ADP + 7,8-Dihydrofolate + H+ + phosphate  (cytosol)

3. dihydrofolate reductase (DHFOR2)
   7,8-Dihydrofolate + NADP+ ⇌ Folate + NADPH  (cytosol)

4. Dihydrofolate Reductase (DHFR), EC 1.5.1.3
   7,8-Dihydrofolate + H+ + NADPH ⇌ NADP+ + 5,6,7,8-Tetrahydrofolate  (cytosol)

5. TetrahydrofolateL-glutamate gamma-ligase (ADP-forming) (FPGS_tm), EC 6.3.2.17
   ATP + L-glutamate + 5,6,7,8-Tetrahydrofolate → ADP + H+ + phosphate + Tetrahydrofolyl-[Glu](2)  (cytosol)

6. Formate-Tetrahydrofolate Ligase (FTHFL)
   ATP + Formate + 5,6,7,8-Tetrahydrofolate → 10-Formyltetrahydrofolate + ADP + phosphate  (cytosol)

7. Folylpolyglutamate Synthetase (10Fthf) (FPGS7)
   10-Formyltetrahydrofolate + ATP + 4 L-glutamate → 10-formyltetrahydrofolate-[Glu](5) + ADP + 3 H2O + H+ + phosphate  (cytosol)

8. Methenyltetrahydrofolate Cyclohydrolase (MTHFC), EC 1.5.1.15, 3.5.4.9
   H2O + 5,10-Methenyltetrahydrofolate ⇌ 10-Formyltetrahydrofolate + H+  (cytosol)

9. methylenetetrahydrofolate reductase NADPH2 (METFR)
   5-Methyltetrahydrofolate + NADP+ ⇌ 2 H+ + 5,10-Methylenetetrahydrofolate + NADPH  (cytosol)

10. Methylenetetrahydrofolate Dehydrogenase (NADP) (MTHFD), EC 1.5.1.5
   5,10-Methylenetetrahydrofolate + NADP+ ⇌ 5,10-Methenyltetrahydrofolate + NADPH  (cytosol)

11. 5-Methyltetrahydrofolate:NAD+ Oxidoreductase / Ec:1.5.1.20 (r0792)
   5-Methyltetrahydrofolate + NAD+ ⇌ 2 H+ + 5,10-Methylenetetrahydrofolate + NADH  (cytosol)